One subsystem of GCA_042849935.1 (dienerlab/2026_strain_course), a genome-scale metabolic model of an organism or community that the file does not name: 3 reactions and 1 gene.

reaction | equation | compartment | EC | gene rule | PMID
rxn03721 | H2O + DNTP <=> H+ + PNP + DETP | cytosol | 3.1.8.1 | BAABZL010000001_1_3884 | -
rxn03837 | H2O + Paraoxon <=> H+ + PNP + Diethylphosphoric acid | cytosol | 3.1.8.1 | BAABZL010000001_1_3884 | -
rxn11584 | H2O + Aryl dialkyl phosphate <=> H+ + Phenol + Dialkyl phosphate | cytosol | 3.1.8.1 | BAABZL010000001_1_3884 | -

Subsystem: paraoxon degradation